One subsystem of BPE_RA7 (Devlin-Moyer/macaw), a genome-scale metabolic model of an organism or community that the file does not name: 3 reactions and 5 genes.

reaction | equation | compartment | EC | gene rule | PMID
L-serine dehydratase;L-serine deaminase;L-serine ammonia-lyase | L-serine -> 2-aminoprop-2-enoate + H+ + H2O | system | - | BP0798 or BP1258 | -
sarcosine oxidase | oxygen + sarcosine + H2O -> formaldehyde + glycine + hydrogen peroxide | system | 1.5.3.1 | BP2516 or BP2518 | -
5,10-methylenetetrahydrofolate:glycine hydroxymethyltransferase;serine hydroxymethyltransferase | L-serine + H4PteGlun <-> glycine + (-)CH2H4folate + H2O | system | 2.1.2.1 | BP2952 | -

Subsystem: glycine betaine degradation I